One subsystem of Andres (Talon-Jost/SynCom), a genome-scale metabolic model of an organism or community that the file does not name: 5 reactions and 2 genes.

1. 5alpha-cholest-7-en-3beta-ol, NADH:oxygen 5-oxidoreductase, EC 1.14.19.20, 1.14.21.6
   H+ + O2 + NADH + Lathosterol -> 2 H2O + NAD + Provitamin D3  (cytosol)
   Genes: gnl_DSMZ_unitig_0_quiver_consensus_5207922_5207155

2. ergosterol:NADP+ Delta24(24(1))-oxidoreductase, EC 1.3.1.71
   H+ + NADPH + 5,7,22,24(28)-Ergostatetraenol -> NADP + Ergosterol  (cytosol)
   Genes: gnl_DSMZ_unitig_0_quiver_consensus_1089036_1090142

3. 5alpha-cholest-7-en-3beta-ol, NADPH:oxygen 5-oxidoreductase, EC 1.14.19.20, 1.14.21.6
   H+ + O2 + NADPH + Lathosterol -> 2 H2O + NADP + Provitamin D3  (cytosol)
   Genes: gnl_DSMZ_unitig_0_quiver_consensus_5207922_5207155

4. 5alpha-cholest-7-en-3beta-ol, NAD(P)H:oxygen 5-oxidoreductase, EC 1.14.19.20, 1.14.21.6
   NADP + Episterol <-> NADPH + 5,7,24(28)-Ergostatrienol  (cytosol)
   Genes: gnl_DSMZ_unitig_0_quiver_consensus_5207922_5207155

5. 5alpha-cholest-7-en-3beta-ol, NAD(P)H:oxygen 5-oxidoreductase, EC 1.14.19.20, 1.14.21.6
   NADP + Episterol <-> H+ + NADPH + 5-Dehydroepisterol  (cytosol)
   Genes: gnl_DSMZ_unitig_0_quiver_consensus_5207922_5207155

Subsystem: ergosterol biosynthesis I